Thiamine metabolism in Deinococcus proteolyticus
Subsystem of 55148.0 (lanl/friendlyNets), a genome-scale metabolic model of Deinococcus proteolyticus. It holds 8 reactions and 6 genes.
The model file names no subsystems; reactions are grouped by the subsystem or pathway that their identifiers have in BiGG, VMH, KEGG or MetaCyc, so a group may be only a fragment of its pathway.

1. ATP:4-amino-5-hydroxymethyl-2-methylpyrimidine 5-phosphotransferase, EC 2.7.1.49
   Toxopyrimidine + ATP => 4-Amino-5-phosphomethyl-2-methylpyrimidine + ADP + H+  (cytosol)
   Genes: ADY27203.1

2. ATP:4-amino-2-methyl-5-phosphomethylpyrimidine phosphotransferase, EC 2.7.4.7
   ATP + H+ + 4-Amino-5-phosphomethyl-2-methylpyrimidine => ADP + 4-Amino-2-methyl-5-diphosphomethylpyrimidine  (cytosol)
   Genes: ADY27203.1

3. 2-methyl-4-amino-5-hydroxymethylpyrimidine-diphosphate:4-methyl-5-(2-phosphoethyl)-thiazole 2-methyl-4-aminopyridine-5-methenyltransferase, EC 2.5.1.3
   4-Methyl-5--2-phosphoethyl-thiazole + 4-Amino-2-methyl-5-diphosphomethylpyrimidine => Thiamine phosphate + PPi  (cytosol)
   Genes: ADY27207.1

4. thiamine-phosphate diphosphorylase, EC 2.5.1.3
   2-(2-Carboxy-4-methylthiazol-5-yl)ethyl phosphate + 2 H+ + 4-Amino-2-methyl-5-diphosphomethylpyrimidine => CO2 + PPi + Thiamine phosphate  (cytosol)
   Genes: ADY27207.1

5. thiC (gene name), EC 4.1.99.17
   S-Adenosyl-L-methionine + AIR <=> CO + Formate + L-Methionine + H+ + 4-Amino-5-phosphomethyl-2-methylpyrimidine + 5'-Deoxyadenosine  (cytosol)
   Genes: ADY27208.1

6. ATP:thiamine diphosphotransferase, EC 2.7.6.2
   Thiamin + ATP => AMP + TPP + H+  (cytosol)
   Genes: ADY26274.1

7. 1-Deoxy-D-xylulose-5-phosphate pyruvate-lyase (carboxylating), EC 2.2.1.7
   Pyruvate + H+ + Glyceraldehyde3-phosphate => CO2 + 1-deoxy-D-xylulose5-phosphate  (cytosol)
   Genes: ADY26345.1

8. glycine oxidase, EC 1.4.3.19
   O2 + Glycine => Iminoglycine + H2O2  (cytosol)
   Genes: ADY27204.1

Genes: ADY27207.1, ADY27203.1, ADY26274.1, ADY26345.1, ADY27204.1, ADY27208.1